Glutathione metabolism - Bacillus sp. PVC-6B
KEGG pathway bapv00480
Organism: Bacillus sp. PVC-6B
Derived from the reference map by orthology, which does not show that the pathway is active here.
Only part of this genome's gene assignments is listed here.
Class: Metabolism > Metabolism of other amino acids

## Reactions
* NADP+ => NADPH. 6-Phospho-D-gluconate + NADP+ <=> D-Ribulose 5-phosphate + CO2 + NADPH + H+ (R01528, EC 1.1.1.44). Catalysed by 6-phosphogluconate dehydrogenase: gndA (ACLOAS_10885).
